Tyrosine metabolism in Xanthomonas citri subsp. citri Aw12879
Subsystem of Path2Models BMID000000142287, a genome-scale metabolic model of Xanthomonas citri subsp. citri Aw12879. It holds 17 reactions and 12 genes.
The model assigns no subsystems; reactions are grouped by the KEGG pathway of their KEGG reaction, so a group may be only a fragment of its pathway. Arrows are two-way because the pipeline did not curate directions.

1. Succinate-semialdehyde:NADP+ oxidoreductase (MNXR4910_i), EC 1.2.1.16, 1.2.1.79
   2 H(+) + succinate(2-) + NADPH <=> 4-oxobutanoate + H2O + NADP(+)  (intracellular)
   Genes: XCAW_02142

2. Succinate-semialdehyde:NAD+ oxidoreductase (MNXR4909_i), EC 1.2.1.16, 1.2.1.24
   2 H(+) + NADH(2-) + succinate(2-) <=> 4-oxobutanoate + H2O + NAD(+)  (intracellular)
   Genes: XCAW_02142

3. 3,4-dihydroxyphenylethyleneglycol:NAD+ oxidoreductase (MNXR111_i), EC 1.1.1.1
   3,4-dihydroxyphenylethyleneglycol + NAD(+) <=> H(+) + NADH(2-) + 3,4-dihydroxymandelaldehyde  (intracellular)
   Genes: XCAW_03848 or XCAW_03929

4. 4-[(1R)-2-Amino-1-hydroxyethyl]-1,2-benzenediol:oxygen oxidoreductase(deaminating)(flavin-containing) (MNXR54918_i), EC 1.4.3.4
   H(+) + H2O + dioxygen + noradrenaline <=> H(+) + NH4(+) + 3,4-dihydroxymandelaldehyde + hydrogen peroxide  (intracellular)
   Genes: XCAW_04119

5. 4-[(1R)-1-Hydroxy-2-(methylamino)ethyl]-1,2-benzenediol:oxygen oxidoreductase(deaminating)(flavin-containing) (MNXR54917_i), EC 1.4.3.4
   H2O + R-adrenaline + dioxygen <=> 3,4-dihydroxymandelaldehyde + hydrogen peroxide + methylammonium  (intracellular)
   Genes: XCAW_04119

6. L-Metanephrine:oxygen oxidoreductase (deaminating) (flavin-containing) (MNXR56292_i), EC 1.4.3.4
   H(+) + H2O + dioxygen + Metanephrine <=> H(+) + 3-methoxy-4-hydroxyphenylglycolaldehyde + hydrogen peroxide + methylammonium  (intracellular)
   Genes: XCAW_04119

7. L-Normetanephrine:oxygen oxidoreductase (deaminating) (copper-containing) (MNXR55694_i), EC 1.4.3.4
   H2O + dioxygen + L-Normetanephrine <=> NH4(+) + 3-methoxy-4-hydroxyphenylglycolaldehyde + hydrogen peroxide  (intracellular)
   Genes: XCAW_04119

8. 4-(2-Aminoethyl)-1,2-benzenediol:oxygen oxidoreductase(deaminating)(flavin-containing) (MNXR222_i), EC 1.4.3.21, 1.4.3.4, 1.4.3.6, 1.4.9.2
   H2O + dopamine + dioxygen <=> 3,4-dihydroxyphenylacetaldehyde + NH4(+) + hydrogen peroxide  (intracellular)
   Genes: XCAW_04119

9. 3-Methoxytyramine:oxygen oxidoreductase (deaminating) (copper-containing) (MNXR179_i), EC 1.4.3.4
   H2O + 3-methoxytyramine + dioxygen <=> NH4(+) + hydrogen peroxide + (4-hydroxy-3-methoxyphenyl)acetaldehyde  (intracellular)
   Genes: XCAW_04119

10. Tyramine:oxygen oxidoreductase(deaminating)(flavin-containing) (MNXR5174_i), EC 1.4.3.21, 1.4.3.22, 1.4.3.4, 1.4.3.6, 1.4.9.2
   H2O + dioxygen + tyramine <=> NH4(+) + hydrogen peroxide + (4-hydroxyphenyl)acetaldehyde  (intracellular)
   Genes: XCAW_04119

11. L-Tyrosine:oxygen oxidoreductase (deaminating) (MNXR14134_i), EC 1.4.3.2
   H(+) + H2O + dioxygen + L-tyrosine zwitterion <=> H(+) + NH4(+) + 3-(4-hydroxyphenyl)pyruvate + hydrogen peroxide  (intracellular)
   Genes: XCAW_00514 or XCAW_02571 or XCAW_02696 or XCAW_04116

12. 4-Hydroxyphenylpyruvate:oxygen oxidoreductase (hydroxylating,decarboxylating) (MNXR120_i), EC 1.13.11.27
   CO(2) + homogentisate <=> 3-(4-hydroxyphenyl)pyruvate + dioxygen  (intracellular)
   Genes: XCAW_00863

13. L-tyrosine:2-oxoglutarate aminotransferase (MNXR32524_i), EC 2.6.1.1, 2.6.1.5, 2.6.1.57, 2.6.1.9
   2-oxoglutarate + L-tyrosine zwitterion <=> 3-(4-hydroxyphenyl)pyruvate + L-glutamate  (intracellular)
   Genes: XCAW_02571 or XCAW_02696 or XCAW_04116 or XCAW_00514

14. L-tyrosine:pyruvate aminotransferase (MNXR18726_i), EC 2.6.1.58
   pyruvate + L-tyrosine zwitterion <=> 3-(4-hydroxyphenyl)pyruvate + L-alanine zwitterion  (intracellular)
   Genes: XCAW_00514 or XCAW_02571 or XCAW_02696 or XCAW_04116

15. Homogentisate:oxygen 1,2-oxidoreductase (decyclizing) (MNXR2959_i), EC 1.13.11.5
   H(+) + 4-maleylacetoacetate <=> homogentisate + dioxygen  (intracellular)
   Genes: XCAW_00865

16. 4-hydroxy-2-oxo-heptandioate succinate semialdehyde-lyase (pyruvate-forming) (MNXR59271_i), EC 4.1.2.-, 4.1.2.n4
   4-oxobutanoate + pyruvate <=> 4-hydroxy-2-ketopimelate  (intracellular)
   Genes: XCAW_03462

17. 4-fumarylacetoacetate fumarylhydrolase (MNXR2339_i), EC 3.7.1.2
   H2O + 4-fumarylacetoacetate(2-) <=> H(+) + acetoacetate + fumarate(2-)  (intracellular)
   Genes: XCAW_04312

Genes: XCAW_00863, XCAW_02142, XCAW_04119, XCAW_03848, XCAW_03929, XCAW_00865, XCAW_03462, XCAW_02571, XCAW_02696, XCAW_04116, XCAW_00514, XCAW_04312